Phenylalanine metabolism in Pelotomaculum thermopropionicum SI
Subsystem of Pelotomaculum_0 (cgj-tang/MAMBO_MCMC_run), a genome-scale metabolic model of Pelotomaculum thermopropionicum SI. It holds 5 reactions and 6 genes.
The model file names no subsystems; reactions are grouped by the subsystem or pathway that their identifiers have in BiGG, VMH, KEGG or MetaCyc, so a group may be only a fragment of its pathway.

- NAD + CoA + Acetaldehyde <=> NADH + Acetyl-CoA + H+ in the cytosol_0. acetaldehyde:NAD+ oxidoreductase (CoA-acetylating) (EC 1.2.1.10), encoded by (fig|370438.4.peg.542) or (fig|370438.4.peg.1790).
- H2O + 2-Hydroxy-6-oxonona-2,4-diene-1,9-dioate => Succinate + H+ + Oxopent-4-enoate in the cytosol_0. 2 Hydroxy 6 oxonona 2 4 diene 1 9 dioate succinylhydrolase (EC 3.7.1.-, 3.7.1.14), encoded by fig|370438.4.peg.1073.
- H2O + 2-Hydroxy-6-ketononatrienedioate => H+ + Fumarate + Oxopent-4-enoate in the cytosol_0. 2-hydroxy-6-ketononotrienedioate hydrolase (EC 3.7.1.-, 3.7.1.14), encoded by fig|370438.4.peg.1073.
- Pyruvate + Acetaldehyde <=> 4-Hydroxy-2-oxovalerate in the cytosol_0. 4 hydroxy 2 oxopentanoate pyruvate lyase acetaldehyde forming (EC 4.1.3.39), encoded by (fig|370438.4.peg.536) or (fig|370438.4.peg.536).
- 2-Oxoglutarate + L-Phenylalanine <=> L-Glutamate + Phenylpyruvate in the cytosol_0. L-Phenylalanine:2-oxoglutarate aminotransferase (EC 2.6.1.1, 2.6.1.5, 2.6.1.57), encoded by (fig|370438.4.peg.1610) or ((fig|370438.4.peg.2859) and unknown gene).

Genes: fig|370438.4.peg.542, fig|370438.4.peg.1790, fig|370438.4.peg.1073, fig|370438.4.peg.536, fig|370438.4.peg.1610, fig|370438.4.peg.2859